# Cardiolipin Biosynthesis CL(i-12:0/i-13:0/i-15:0/24:0) (SMP0382352)

Organism: Homo sapiens
Category: Metabolite Pathway / Metabolic

## Description
Cardiolipin (CL) is an important component of the inner mitochondrial membrane where it constitutes about 20% of the total lipid composition. It is essential for the optimal function of numerous enzymes that are involved in mitochondrial energy metabolism (Wikipedia). Cardiolipin biosynthesis occurs mainly in the mitochondria, but there also exists an alternative synthesis route for CDP-diacylglycerol that takes place in the endoplasmic reticulum. This second route may supplement this pathway. All membrane-localized enzymes are coloured dark green in the image. First, dihydroxyacetone phosphate (or glycerone phosphate) from glycolysis is used by the cytosolic enzyme glycerol-3-phosphate dehydrogenase [NAD(+)] to synthesize sn-glycerol 3-phosphate. Second, the mitochondrial outer membrane enzyme glycerol-3-phosphate acyltransferase esterifies an acyl-group to the sn-1 position of sn-glycerol 3-phosphate to form 1-acyl-sn-glycerol 3-phosphate (lysophosphatidic acid or LPA). Third, the enzyme 1-acyl-sn-glycerol-3-phosphate acyltransferase converts LPA into phosphatidic acid (PA or 1,2-diacyl-sn-glycerol 3-phosphate) by esterifying an acyl-group to the sn-2 position of the glycerol backbone. PA is then transferred to the inner mitochondrial membrane to continue cardiolipin synthesis. Fourth, magnesium-dependent phosphatidate cytidylyltransferase catalyzes the conversion of PA into CDP-diacylglycerol. Fifth, CDP-diacylglycerol--glycerol-3-phosphate 3-phosphatidyltransferase synthesizes phosphatidylglycerophosphate (PGP). Sixth, phosphatidylglycerophosphatase and protein-tyrosine phosphatase dephosphorylates PGP to form phosphatidylglycerol (PG). Last, cardiolipin synthase catalyzes the synthesis of cardiolipin by transferring a phosphatidyl group from a second CDP-diacylglycerol to PG. It requires a divalent metal cation cofactor.

## Reactions among these elements
1. Dihydroxyacetone phosphate + NADH => Glycerol 3-phosphate + NAD; catalysed by Glycerol-3-phosphate dehydrogenase [NAD(+)], cytoplasmic (GPD1)
2. Isododecanoyl-CoA + Glycerol 3-phosphate => Coenzyme A + LysoPA(i-12:0/0:0); catalysed by Glycerol-3-phosphate acyltransferase (GPAM)
3. LysoPA(i-12:0/0:0) + Isotridecanoyl-CoA => PA(i-12:0/i-13:0) + Coenzyme A; catalysed by 1-Acyl-sn-glycerol-3-phosphate acyltransferase epsilon (AGPAT5)
4. Cytidine triphosphate + PA(i-12:0/i-13:0) => Pyrophosphate + CDP-DG(i-12:0/i-13:0); catalysed by Phosphatidate cytidylyltransferase 2 (CDS2)
5. CDP-DG(i-12:0/i-13:0) + Glycerol 3-phosphate => PGP(i-12:0/i-13:0) + Cytidine monophosphate; catalysed by CDP-diacylglycerol--glycerol-3-phosphate 3-phosphatidyltransferase, mitochondrial (PGS1)

## Proteins
Glycerol-3-phosphate dehydrogenase [NAD(+)], cytoplasmic (GPD1, P21695); 1-Acyl-sn-glycerol-3-phosphate acyltransferase epsilon (AGPAT5, Q9NUQ2); Phosphatidate cytidylyltransferase 2 (CDS2, O95674); CDP-diacylglycerol--glycerol-3-phosphate 3-phosphatidyltransferase, mitochondrial (PGS1, Q32NB8); Phosphatidylglycerophosphatase and protein-tyrosine phosphatase 1 (PTPMT1, Q8WUK0); Cardiolipin synthase (CRLS1, Q9UJA2); Glycerol-3-phosphate acyltransferase

## Genes in the diagram
GPAM

## Metabolites
CDP-DG(i-12:0/i-13:0); Coenzyme A; Cytidine monophosphate; Cytidine triphosphate; Dihydroxyacetone phosphate; Glycerol 3-phosphate; Hydrogen Ion; Isododecanoyl-CoA; Isotridecanoyl-CoA; LysoPA(i-12:0/0:0); NAD; NADH; PA(i-12:0/i-13:0); PG(16:0/16:0); PGP(i-12:0/i-13:0); Phosphate; Pyrophosphate; Water

## References
PMID 16678169, PMID 21173190, PMID 22409430, PMID 18238778, PMID 16460752, PMID 24549054, PMID 7772607, PMID 14702039, PMID 17974005